Cardiolipin Biosynthesis CL(10:0/11:0/a-13:0/14:0) (PW177837)

Organism: Homo sapiens
Category: Metabolic

Description:
Cardiolipin (CL) is an important component of the inner mitochondrial membrane where it constitutes about 20% of the total lipid composition. It is essential for the optimal function of numerous enzymes that are involved in mitochondrial energy metabolism (Wikipedia). Cardiolipin biosynthesis occurs mainly in the mitochondria, but there also exists an alternative synthesis route for CDP-diacylglycerol that takes place in the endoplasmic reticulum. This second route may supplement this pathway. All membrane-localized enzymes are coloured dark green in the image. First, dihydroxyacetone phosphate (or glycerone phosphate) from glycolysis is used by the cytosolic enzyme glycerol-3-phosphate dehydrogenase [NAD(+)] to synthesize sn-glycerol 3-phosphate. Second, the mitochondrial outer membrane enzyme glycerol-3-phosphate acyltransferase esterifies an acyl-group to the sn-1 position of sn-glycerol 3-phosphate to form 1-acyl-sn-glycerol 3-phosphate (lysophosphatidic acid or LPA). Third, the enzyme 1-acyl-sn-glycerol-3-phosphate acyltransferase converts LPA into phosphatidic acid (PA or 1,2-diacyl-sn-glycerol 3-phosphate) by esterifying an acyl-group to the sn-2 position of the glycerol backbone. PA is then transferred to the inner mitochondrial membrane to continue cardiolipin synthesis. Fourth, magnesium-dependent phosphatidate cytidylyltransferase catalyzes the conversion of PA into CDP-diacylglycerol. Fifth, CDP-diacylglycerol--glycerol-3-phosphate 3-phosphatidyltransferase synthesizes phosphatidylglycerophosphate (PGP). Sixth, phosphatidylglycerophosphatase and protein-tyrosine phosphatase dephosphorylates PGP to form phosphatidylglycerol (PG). Last, cardiolipin synthase catalyzes the synthesis of cardiolipin by transferring a phosphatidyl group from a second CDP-diacylglycerol to PG. It requires a divalent metal cation cofactor.

Reactions among these elements:
1. Dihydroxyacetone phosphate + NADH => Glycerol 3-phosphate + NAD; enzyme: Glycerol-3-phosphate dehydrogenase [NAD(+)], cytoplasmic (GPD1)
2. Decanoyl-CoA + Glycerol 3-phosphate => Coenzyme A + LysoPA(10:0/0:0); enzyme: Glycerol-3-phosphate acyltransferase (GPAM), glycerol-3-phosphate acyltransferase

Proteins:
Glycerol-3-phosphate dehydrogenase [NAD(+)], cytoplasmic (GPD1, P21695); 1-Acyl-sn-glycerol-3-phosphate acyltransferase epsilon (AGPAT5, Q9NUQ2); Phosphatidate cytidylyltransferase 2 (CDS2, O95674); CDP-diacylglycerol--glycerol-3-phosphate 3-phosphatidyltransferase, mitochondrial (PGS1, Q32NB8); Phosphatidylglycerophosphatase and protein-tyrosine phosphatase 1 (PTPMT1, Q8WUK0); Cardiolipin synthase (CRLS1, Q9UJA2); Glycerol-3-phosphate acyltransferase

Genes in the diagram:
GPAM

Metabolites:
Coenzyme A; Cytidine monophosphate; Cytidine triphosphate; Decanoyl-CoA; Dihydroxyacetone phosphate; Glycerol 3-phosphate; Hydrogen Ion; LysoPA(10:0/0:0); NAD; NADH; PG(16:0/16:0); Phosphate; Pyrophosphate; Undecanoyl-CoA; Water

References:
PMID 16678169, PMID 21173190, PMID 22409430, PMID 16460752